GCA_000024945.1 (dienerlab/2026_strain_course): L-arginine biosynthesis III (via N-acetyl-L-citrulline)
Organism: an organism or community that the file does not name
8 reactions and 7 genes.

reaction | equation | compartment | EC | gene rule | PMID
rxn00414_c0: hydrogen-carbonate:L-glutamine amido-ligase (ADP-forming, carbamate-phosphorylating) | H2O + 2 ATP + L-Glutamine + H2CO3 → Phosphate + 2 H+ + 2 ADP + L-Glutamate + Carbamoylphosphate | cytosol | 6.3.5.5 | CP001820_1_567 and CP001820_1_568 | -
rxn00192_c0: Acetyl-CoA:L-glutamate N-acetyltransferase | L-Glutamate + Acetyl-CoA → H+ + CoA + N-Acetyl-L-glutamate | cytosol | 2.3.1.1 | CP001820_1_1568 | -
rxn01917_c0: ATP:N-acetyl-L-glutamate 5-phosphotransferase | ATP + N-Acetyl-L-glutamate ⇌ ADP + n-acetylglutamyl-phosphate | cytosol | 2.7.2.8 | CP001820_1_1307 | -
rxn02465_c0: N-acetyl-L-glutamate-5-semialdehyde:NADP+ 5-oxidoreductase (phosphrylating) | Phosphate + NADP + 2-Acetamido-5-oxopentanoate ⇌ H+ + NADPH + n-acetylglutamyl-phosphate | cytosol | 1.2.1.38 | CP001820_1_1308 | -
rxn01637_c0: N2-Acetyl-L-ornithine:2-oxoglutarate aminotransferase | 2-Oxoglutarate + N-Acetylornithine ⇌ L-Glutamate + 2-Acetamido-5-oxopentanoate | cytosol | 2.6.1.11 | CP001820_1_1306 | -
rxn01434_c0: L-Citrulline:L-aspartate ligase (AMP-forming) | ATP + L-Aspartate + Citrulline → PPi + 2 H+ + AMP + L-Argininosuccinate | cytosol | 6.3.4.5 | CP001820_1_1569 | -
rxn00802_c0: 2-(Nomega-L-arginino)succinate arginine-lyase (fumarate-forming) | L-Argininosuccinate ⇌ Fumarate + L-Arginine | cytosol | 4.3.2.1 | CP001820_1_1568 | -
rxn07456_c0: rxn07456 | NH3 + 2 ATP + H2CO3 → Phosphate + 2 H+ + 2 ADP + Carbamoylphosphate | cytosol | 6.3.5.5 | CP001820_1_567 and CP001820_1_568 | -